Butanoate metabolism in an organism or community that the file does not name
Subsystem of SRR9206047.asm1 (Gibbons-Lab/2021_microbiome_course_data), a genome-scale metabolic model of an organism or community that the file does not name. It holds 17 reactions and 15 genes.
The model file names no subsystems; reactions are grouped by the subsystem or pathway that their identifiers have in BiGG, VMH, KEGG or MetaCyc, so a group may be only a fragment of its pathway.

1. AAAN
   Acetaldehyde + Acetyl-CoA + H+ + NADH <=> S-acetoin + CoA + NAD+  (cytosol)
   Genes: k141_123_72 and k141_33_30

2. Alcohol dehydrogenase (butanol) NADP depnedent, EC 1.1.1.-, 1.1.1.1, 1.1.1.188, 1.1.1.2, 1.1.1.21
   Butanol + NADP+ => Butanal + H+ + NADPH  (cytosol)
   Genes: k141_130_22

3. Butanol synthase, EC 1.1.1.-
   Butanal + H+ + NADH <=> 1-Butanol + NAD+  (cytosol)
   Genes: k141_130_22 or k141_68_77 or k141_74_67

4. Butanol synthase (NADPH), EC 1.1.1.-, 1.1.1.1, 1.1.1.188, 1.1.1.2, 1.1.1.21
   Butanal + H+ + NADPH => 1-Butanol + NADP+  (cytosol)
   Genes: k141_130_22

5. 3-HYDROXYBUTYRATE-DEHYDROGENASE-RXN, EC 1.1.1.30
   (R)-3-Hydroxybutanoate + NAD+ <=> Acetoacetate + H+ + NADH  (cytosol)
   Genes: k141_91_19

6. R R  butanediol dehydrogenase, EC 1.1.1.4
   R R 2 3 Butanediol + NAD+ <=> R Acetoin + H+ + NADH  (cytosol)
   Genes: k141_126_116 or k141_146_4

7. Acetoin dehydrogenase, EC 1.1.1.303
   R Acetoin + NAD+ => Diacetyl + H+ + NADH  (cytosol)
   Genes: k141_91_19

8. ACTD_1
   Diacetyl + NADH + H+ => R Acetoin + NAD+  (cytosol)
   Genes: k141_130_26

9. Acetoin dehydrogenase
   R Acetoin + NADP+ => Diacetyl + H+ + NADPH  (cytosol)
   Genes: k141_91_19

10. SAOR
   Diacetyl + NADH + H+ => S-acetoin + NAD+  (cytosol)
   Genes: k141_130_26

11. Butyrate kinase, EC 2.7.2.7
   ATP + Butyrate (n-C4:0) <=> ADP + Butanoyl phosphate  (cytosol)
   Genes: k141_25_39

12. Phosphate butyryltransferase, EC 2.3.1.19
   Butanoyl-CoA + Phosphate <=> Butanoyl phosphate + CoA  (cytosol)
   Genes: k141_126_187 or k141_25_38

13. HCO3 equilibration reaction, EC 4.2.1.1
   CO2 + H2O <=> H+ + Bicarbonate  (cytosol)
   Genes: k141_123_67 or k141_139_22 (can also be spontaneous)

14. T2ECR
   Crotonoyl-CoA + H+ + NADPH => Butanoyl-CoA + NADP+  (cytosol)
   Genes: k141_28_56

15. BNOCA
   Butanoyl-CoA + H+ + NADPH => Butanal + CoA + NADP+  (cytosol)
   Genes: k141_130_22

16. Butyryl-coA reductase (NADH), EC 1.2.1.10, 1.2.1.57, 1.2.1.87
   Butanoyl-CoA + H+ + NADH => Butanal + CoA + NAD+  (cytosol)
   Genes: k141_130_22

17. VACOAI_2
   4 H+ + Vinylacetyl-CoA <=> Crotonyl-CoA  (cytosol)

Genes: k141_123_72, k141_33_30, k141_91_19, k141_130_26, k141_130_22, k141_126_116, k141_146_4, k141_68_77, k141_74_67, k141_25_39, k141_123_67, k141_139_22, k141_126_187, k141_25_38, k141_28_56